Alanine and aspartate metabolism in Escherichia coli DEC10E
Subsystem of AGORA2 Escherichia coli DEC10E, a genome-scale metabolic model of Escherichia coli DEC10E, version 2.01. It holds 12 reactions and 19 genes.

- L-alanine <=> D-alanine in the cytosol. Alanine Racemase (EC 5.1.1.1), encoded by 868184.3.1367.peg or 868184.3.4692.peg.
- 2 D-alanine + ATP => ADP + D-Alanyl-D-alanine + H+ + phosphate in the cytosol. D-alanine--D-alanine ligase (EC 6.3.2.4), no gene assigned.
- D-alanine + FAD + H2O => FADH2 + Ammonium + Pyruvate in the cytosol. D-Amino acid dehydrogenase (EC 1.4.99.1), encoded by BE83_RS17165 or WP_001266908.1.
- N-acetyl-L-aspartate(2-) + H2O => Acetate + L-aspartate in the cytosol. N-Acetyl-L-Aspartate Amidohydrolase (EC 3.5.1.15), encoded by BE83_RS14400.
- L-aspartate + ATP + L-citrulline => AMP + N(omega)-(L-Arginino)succinate + H+ + Diphosphate in the cytosol. Argininosuccinate Synthase (EC 6.3.4.5), encoded by 868184.3.3685_23.peg.
- N(omega)-(L-Arginino)succinate <=> L-arginine + Fumarate in the cytosol. Argininosuccinate Lyase (EC 4.3.2.1), encoded by 868184.3.1327_25.peg or 868184.3.4593_26.peg.
- L-aspartate + ATP + L-glutamine + H2O => AMP + L-asparagine + L-glutamate + H+ + Diphosphate in the cytosol. Asparagine Synthase (Glutamine-Hydrolysing) (EC 6.3.5.4), encoded by 868184.3.768_11.peg.
- L-aspartate + ATP + Ammonium <=> ADP + L-asparagine + H+ + phosphate in the cytosol. L Aspartate ammonia ligase ADP forming, encoded by BE83_RS07690.
- L-asparagine + H2O => L-aspartate + Ammonium in the cytosol. L-Asparagine Amidohydrolase / Cyanoamino Acid Metabolism / Nitrogen Metabolism Ec:3.5.1.1 Ec:3.5.1.38, encoded by 868184.3.1986_16.peg or 868184.3.3367_15.peg.
- L-aspartate + ATP + Ammonium => AMP + L-asparagine + H+ + Diphosphate in the cytosol. asparagine synthetase (EC 6.3.1.1), encoded by 868184.3.4359.peg.
- L-aspartate => Fumarate + Ammonium in the cytosol. L-aspartase (EC 4.3.1.1), encoded by BE83_RS01505 or WP_000069437.1.
- 2-Oxoglutarate + L-aspartate <=> L-glutamate + Oxaloacetate in the cytosol. Aspartate Transaminase (EC 2.6.1.1), encoded by 868184.3.1107.peg or 868184.3.1594.peg or 868184.3.1595.peg or 868184.3.5006.peg.